One subsystem of Path2Models BMID000000142809, a genome-scale metabolic model of Actinobacillus suis H91-0380: 1 reaction and 1 gene.
The model assigns no subsystems; reactions are grouped by the KEGG pathway of their KEGG reaction, so a group may be only a fragment of its pathway. Arrows are two-way because the pipeline did not curate directions.

1. Toluene,NADPH:oxogen oxidoreductase (3-hydroxylating), EC 1.14.13.-
   H2O + 3-phenylphenol + NADP(+) <-> H(+) + dioxygen + NADPH + toluene  (intracellular)
   Genes: ASU2_05540

Subsystem: Toluene degradation